One subsystem of AGORA2 Clostridium sordellii ATCC 9714, a genome-scale metabolic model of Clostridium sordellii ATCC 9714, version 2.01: 3 reactions and 2 genes.

1. a-galactosidase (melibiose), EC 3.2.1.22
   Water + Melibiose => D-Galactose + D-glucose  (cytosol)
   Genes: g.209151.CDS.2380 or g.209151.CDS.2251

2. a-galactosidase (stachyose), EC 3.2.1.22
   Water + Stachyose <=> D-Galactose + Raffinose  (cytosol)
   Genes: g.209151.CDS.2251 or g.209151.CDS.2380

3. Raffinose galactohydrolase, EC 3.2.1.22
   Water + Raffinose => D-Galactose + Sucrose  (cytosol)
   Genes: g.209151.CDS.2251 or g.209151.CDS.2380

Subsystem: Plant polysaccharide degradation